Carbapenem biosynthesis - Listeria monocytogenes SLCC2755 (serotype 1/2b)
KEGG pathway lmw00332
Organism: Listeria monocytogenes SLCC2755 (serotype 1/2b) (Prokaryotes > Bacteria > Bacilli > Listeria)
Projected from a reference pathway through KEGG orthologs, so not all of it need apply to this organism.
Class: Metabolism > Biosynthesis of other secondary metabolites

Reactions
L-Glutamate => L-Glutamyl 5-phosphate. ATP + L-Glutamate <=> ADP + L-Glutamyl 5-phosphate (R00239, EC 2.7.2.11). Catalysed by glutamate 5-kinase: proB (LMOSLCC2755_1262).
L-Glutamyl 5-phosphate => L-Glutamate 5-semialdehyde. L-Glutamate 5-semialdehyde + Orthophosphate + NADP+ <=> L-Glutamyl 5-phosphate + NADPH + H+ (R03313, EC 1.2.1.41). Catalysed by glutamate-5-semialdehyde dehydrogenase: proA (LMOSLCC2755_1261).
